BPE_RA10 (Devlin-Moyer/macaw): TCA cycle I (prokaryotic)
Organism: an organism or community that the file does not name
7 reactions and 10 genes.

1. succinyl-CoA synthetase;succinyl-CoA synthetase (ADP-forming);succinyl-CoA ligase;succinate-CoA ligase;Succinyl-CoA ligase, EC 6.2.1.5
   ATP + CoA + succinate ⇌ ADP + phosphate + succinyl-CoA  (system)
   Genes: BP2540 or BP2541

2. malate dehydrogenase;malate dehydrogenase (NAD);malate dehydrogenase (NAD-linked), EC 1.1.1.37
   (S)-malate + NAD+ ⇌ NADH + oxaloacetate + H+  (system)
   Genes: BP2365

3. citrate synthase;, EC 2.3.3.16, 2.3.3.1
   acetyl-CoA + oxaloacetate + H2O → citrate + CoA + H+  (system)
   Genes: BP2358

4. aconitase;citrate hydro-lyase (cis-aconitate-forming);aconitate hydratase;citrate dehydratase;Cytoplasmic aconitate hydratase
   citrate ⇌ cis-aconitate + H2O  (system)
   Genes: BP2014 or BP2021 or BP2369

5. aconitate hydratase;D-threo-isocitrate hydro-lyase (cis-aconitate-forming);aconitase
   cis-aconitate + H2O ⇌ D-threo-isocitrate  (system)
   Genes: BP2014 or BP2021

6. dihydrolipoamide dehydrogenase;2-ketoglutarate dehydrogenase;2-oxoglutarate dehydrogenase
   2-oxoglutarate + CoA + NAD+ → CO2 + NADH + succinyl-CoA  (system)
   Genes: BP1124 or BP1125

7. fumarase;fumarase B;fumarate hydratase;fumarase C;;fumarase A, EC 4.2.1.2
   (S)-malate ⇌ fumarate + H2O  (system)
   Genes: BP0248